guanosine deoxyribonucleotides de novo biosynthesis II in an organism or community that the file does not name
Subsystem of Clostridium_sp_M62 (aitorres2/Analysis-of-Metabolic-Interactions-in-a-Synthetic-Consortium-Including-Butyrogenic-Gut-Microbes), a genome-scale metabolic model of an organism or community that the file does not name. It holds 16 reactions and 2 genes.

1. ATP:2'-deoxy-5-hydroxymethylcytidine-5'-diphosphate phosphotransferase (rxn00107_c0), EC 2.7.4.6
   ATP + 2'-Deoxy-5-hydroxymethylcytidine-5'-diphosphate <-> ADP + 2'-Deoxy-5-hydroxymethylcytidine-5'-triphosphate  (cytosol)
   Genes: contig_24_53287_52649
   KEGG R00139; MetaNetX MNXR106405

2. ATP:UDP phosphotransferase (rxn00117_c0), EC 2.7.4.6
   ATP + UDP <-> ADP + UTP  (cytosol)
   Genes: contig_24_53287_52649
   KEGG R00156; MetaNetX MNXR101935

3. Anaerobic Uridine desoxribonucleotide-triphosphate reductase (rxn90016_c0), EC 1.1.98.6
   H+ + Formate + UTP -> H2O + CO2 + dUTP  (cytosol)
   Genes: contig_29_108729_106618

4. ATP:dUDP phosphotransferase (rxn01678_c0), EC 2.7.4.6
   ATP + dUDP <-> ADP + dUTP  (cytosol)
   Genes: contig_24_53287_52649
   KEGG R02331; MetaNetX MNXR101938

5. ATP:GDP phosphotransferase (rxn00237_c0), EC 2.7.4.6
   ATP + GDP <-> ADP + GTP  (cytosol)
   Genes: contig_24_53287_52649
   KEGG R00330; MetaNetX MNXR96119

6. ATP:nucleoside-diphosphate phosphotransferase (rxn00238_c0), EC 2.7.4.6
   ATP + NDP <-> ADP + NTP  (cytosol)
   Genes: contig_24_53287_52649
   KEGG R00331; MetaNetX MNXR106478

7. ATP:CDP phosphotransferase (rxn00409_c0), EC 2.7.4.6
   ATP + CDP <-> ADP + CTP  (cytosol)
   Genes: contig_24_53287_52649
   KEGG R00570; MetaNetX MNXR101936

8. Anaerobic Cytosine desoxribonucleotide-triphosphate reductase (rxn90014_c0), EC 1.1.98.6
   H+ + Formate + CTP -> H2O + CO2 + dCTP  (cytosol)
   Genes: contig_29_108729_106618

9. ATP:dCDP phosphotransferase (rxn01673_c0), EC 2.7.4.6
   ATP + dCDP <-> ADP + dCTP  (cytosol)
   Genes: contig_24_53287_52649
   KEGG R02326; MetaNetX MNXR101939

10. ATP:IDP phosphotransferase (rxn00515_c0), EC 2.7.4.6
   ATP + IDP <-> ADP + ITP  (cytosol)
   Genes: contig_24_53287_52649
   KEGG R00722; MetaNetX MNXR101941

11. ATP:dADP phosphotransferase (rxn00839_c0), EC 2.7.4.6
   ATP + dADP <-> ADP + dATP  (cytosol)
   Genes: contig_24_53287_52649
   KEGG R01137; MetaNetX MNXR101940

12. ATP:dGDP phosphotransferase (rxn01353_c0), EC 2.7.4.6
   ATP + dGDP <-> ADP + dGTP  (cytosol)
   Genes: contig_24_53287_52649
   KEGG R01857; MetaNetX MNXR96118

13. ATP:dTDP phosphotransferase (rxn01512_c0), EC 2.7.4.6
   ATP + dTDP <-> ADP + TTP  (cytosol)
   Genes: contig_24_53287_52649
   KEGG R02093; MetaNetX MNXR101937

14. ATP:dIDP phosphotransferase (rxn02517_c0), EC 2.7.4.6
   ATP + dIDP <-> ADP + dITP  (cytosol)
   Genes: contig_24_53287_52649
   KEGG R03530; MetaNetX MNXR101934

15. Anaerobic Adenosine desoxribonucleotide-triphosphate reductase (rxn90013_c0), EC 1.1.98.6
   H+ + ATP + Formate -> H2O + CO2 + dATP  (cytosol)
   Genes: contig_29_108729_106618

16. Anaerobic Guanine desoxribonucleotide-triphosphate reductase (rxn90015_c0), EC 1.1.98.6
   H+ + Formate + GTP -> H2O + CO2 + dGTP  (cytosol)
   Genes: contig_29_108729_106618